Cardiolipin Biosynthesis CL(i-14:0/19:0/i-20:0/i-20:0) (SMP0245731, PW247487)

Organism: Homo sapiens
Category: Metabolite Pathway / Metabolic

Description:
Cardiolipin (CL) is an important component of the inner mitochondrial membrane where it constitutes about 20% of the total lipid composition. It is essential for the optimal function of numerous enzymes that are involved in mitochondrial energy metabolism (Wikipedia). Cardiolipin biosynthesis occurs mainly in the mitochondria, but there also exists an alternative synthesis route for CDP-diacylglycerol that takes place in the endoplasmic reticulum. This second route may supplement this pathway. All membrane-localized enzymes are coloured dark green in the image. First, dihydroxyacetone phosphate (or glycerone phosphate) from glycolysis is used by the cytosolic enzyme glycerol-3-phosphate dehydrogenase [NAD(+)] to synthesize sn-glycerol 3-phosphate. Second, the mitochondrial outer membrane enzyme glycerol-3-phosphate acyltransferase esterifies an acyl-group to the sn-1 position of sn-glycerol 3-phosphate to form 1-acyl-sn-glycerol 3-phosphate (lysophosphatidic acid or LPA). Third, the enzyme 1-acyl-sn-glycerol-3-phosphate acyltransferase converts LPA into phosphatidic acid (PA or 1,2-diacyl-sn-glycerol 3-phosphate) by esterifying an acyl-group to the sn-2 position of the glycerol backbone. PA is then transferred to the inner mitochondrial membrane to continue cardiolipin synthesis. Fourth, magnesium-dependent phosphatidate cytidylyltransferase catalyzes the conversion of PA into CDP-diacylglycerol. Fifth, CDP-diacylglycerol--glycerol-3-phosphate 3-phosphatidyltransferase synthesizes phosphatidylglycerophosphate (PGP). Sixth, phosphatidylglycerophosphatase and protein-tyrosine phosphatase dephosphorylates PGP to form phosphatidylglycerol (PG). Last, cardiolipin synthase catalyzes the synthesis of cardiolipin by transferring a phosphatidyl group from a second CDP-diacylglycerol to PG. It requires a divalent metal cation cofactor.

Reactions among these elements:
1. Dihydroxyacetone phosphate + NADH => Glycerol 3-phosphate + NAD; enzyme: Glycerol-3-phosphate dehydrogenase [NAD(+)], cytoplasmic (GPD1)
2. Isotetradecanoyl-CoA + Glycerol 3-phosphate => Coenzyme A + LysoPA(i-14:0/0:0); enzyme: Glycerol-3-phosphate acyltransferase (GPAM)

Proteins:
Glycerol-3-phosphate dehydrogenase [NAD(+)], cytoplasmic (GPD1, P21695); 1-Acyl-sn-glycerol-3-phosphate acyltransferase epsilon (AGPAT5, Q9NUQ2); Phosphatidate cytidylyltransferase 2 (CDS2, O95674); CDP-diacylglycerol--glycerol-3-phosphate 3-phosphatidyltransferase, mitochondrial (PGS1, Q32NB8); Phosphatidylglycerophosphatase and protein-tyrosine phosphatase 1 (PTPMT1, Q8WUK0); Cardiolipin synthase (CRLS1, Q9UJA2); Glycerol-3-phosphate acyltransferase

Genes in the diagram:
GPAM

Metabolites:
CDP-DG(i-20:0/i-20:0); Coenzyme A; Cytidine monophosphate; Cytidine triphosphate; Dihydroxyacetone phosphate; Glycerol 3-phosphate; Hydrogen Ion; Isotetradecanoyl-CoA; LysoPA(i-14:0/0:0); NAD; NADH; Nonadecanoyl-CoA; PG(16:0/16:0); Phosphate; Pyrophosphate; Water

References:
PMID 16678169, PMID 21173190, PMID 22409430, PMID 16460752, PMID 24549054, PMID 7772607, PMID 14702039, PMID 17974005